# Cardiolipin Biosynthesis CL(i-15:0/17:0/19:0/i-22:0) (SMP0691488)

Organism: Rattus norvegicus
Category: Metabolite Pathway / Metabolic
Propagated by homology from SMP0237655

## Description
Cardiolipin (CL) is an important component of the inner mitochondrial membrane where it constitutes about 20% of the total lipid composition. It is essential for the optimal function of numerous enzymes that are involved in mitochondrial energy metabolism (Wikipedia). Cardiolipin biosynthesis occurs mainly in the mitochondria, but there also exists an alternative synthesis route for CDP-diacylglycerol that takes place in the endoplasmic reticulum. This second route may supplement this pathway. All membrane-localized enzymes are coloured dark green in the image. First, dihydroxyacetone phosphate (or glycerone phosphate) from glycolysis is used by the cytosolic enzyme glycerol-3-phosphate dehydrogenase [NAD(+)] to synthesize sn-glycerol 3-phosphate. Second, the mitochondrial outer membrane enzyme glycerol-3-phosphate acyltransferase esterifies an acyl-group to the sn-1 position of sn-glycerol 3-phosphate to form 1-acyl-sn-glycerol 3-phosphate (lysophosphatidic acid or LPA). Third, the enzyme 1-acyl-sn-glycerol-3-phosphate acyltransferase converts LPA into phosphatidic acid (PA or 1,2-diacyl-sn-glycerol 3-phosphate) by esterifying an acyl-group to the sn-2 position of the glycerol backbone. PA is then transferred to the inner mitochondrial membrane to continue cardiolipin synthesis. Fourth, magnesium-dependent phosphatidate cytidylyltransferase catalyzes the conversion of PA into CDP-diacylglycerol. Fifth, CDP-diacylglycerol--glycerol-3-phosphate 3-phosphatidyltransferase synthesizes phosphatidylglycerophosphate (PGP). Sixth, phosphatidylglycerophosphatase and protein-tyrosine phosphatase dephosphorylates PGP to form phosphatidylglycerol (PG). Last, cardiolipin synthase catalyzes the synthesis of cardiolipin by transferring a phosphatidyl group from a second CDP-diacylglycerol to PG. It requires a divalent metal cation cofactor.

## References
PMID 15057822, PMID 22673903, PMID 15489334, PMID 15632090